A KEGG organism pathway
Organism: Sporosarcina oncorhynchi (Prokaryotes > Bacteria > Bacilli > Sporosarcina) (part 4 of 6)
Derived from the reference map by orthology, which does not show that the pathway is active here.

Reaction sequence 56
6) 4,4'-Diaponeurosporenic acid <=> Glucosyl-4,4'-diaponeurosporenoate (R07655, EC 2.4.1.-). Catalysed by 4,4'-diaponeurosporenoate glycosyltransferase: QWT69_16175.
7) Glucosyl-4,4'-diaponeurosporenoate <=> Staphyloxanthin (R07656, EC 2.3.1.-). Catalysed by glycosyl-4,4'-diaponeurosporenoate acyltransferase: QWT69_16170.

Reaction sequence 57
1) Chorismate <=> Prephenate (R01715, EC 5.4.99.5). Catalysed by chorismate mutase: aroH (QWT69_08340); chorismate mutase: QWT69_06460; 3-deoxy-7-phosphoheptulonate synthase / chorismate mutase: QWT69_05470.
2) Prephenate <=> Phenylpyruvate. Prephenate <=> Phenylpyruvate + H2O + CO2 (R01373, EC 4.2.1.51). Catalysed by prephenate dehydratase: pheA (QWT69_06465).
3) Phenylpyruvate <=> L-Phenylalanine. L-Phenylalanine + 2-Oxoglutarate <=> Phenylpyruvate + L-Glutamate (R00694, EC 2.6.1.1, 2.6.1.9). Catalysed by aspartate aminotransferase: QWT69_08220; histidinol-phosphate aminotransferase: hisC.

Reaction sequence 58
1) Chorismate <=> Prephenate. Reaction R01715 (aroH, QWT69_06460, QWT69_05470), as in step 1 of reaction sequence 57.
2) Prephenate <=> 3-(4-Hydroxyphenyl)pyruvate. Prephenate + NAD+ <=> 3-(4-Hydroxyphenyl)pyruvate + CO2 + NADH + H+ (R01728, EC 1.3.1.12). Catalysed by prephenate dehydrogenase: QWT69_08330.
3) 3-(4-Hydroxyphenyl)pyruvate <=> L-Tyrosine. L-Tyrosine + 2-Oxoglutarate <=> 3-(4-Hydroxyphenyl)pyruvate + L-Glutamate (R00734, EC 2.6.1.1, 2.6.1.9). Catalysed by aspartate aminotransferase: QWT69_08220; histidinol-phosphate aminotransferase: hisC.

Reaction sequence 59
1) Propanoyl-CoA <=> (S)-Methylmalonyl-CoA. ATP + Propanoyl-CoA + HCO3- <=> ADP + Orthophosphate + (S)-Methylmalonyl-CoA (R01859, EC 6.4.1.3). Catalysed by propionyl-CoA carboxylase beta subunit: QWT69_07355.
2) (S)-Methylmalonyl-CoA <=> (R)-Methylmalonyl-CoA. (R)-Methylmalonyl-CoA <=> (S)-Methylmalonyl-CoA (R02765, EC 5.1.99.1). Catalysed by methylmalonyl-CoA/ethylmalonyl-CoA epimerase: mce (QWT69_07350), QWT69_14255.
3) (R)-Methylmalonyl-CoA <=> Succinyl-CoA (R00833, EC 5.4.99.2). Catalysed by methylmalonyl-CoA mutase: QWT69_07325, scpA (QWT69_07330).

Reaction sequence 60 (genes listed for only part of it)
1) Pyruvate <=> (R)-2-Methylmalate. Reaction R07399. No gene is listed for this step.
2) (R)-2-Methylmalate <=> 2-Methylmaleate. (R)-2-Methylmalate <=> 2-Methylmaleate + H2O (R03896, EC 4.2.1.35). Catalysed by 3-isopropylmalate/(R)-2-methylmalate dehydratase large subunit: leuC; 3-isopropylmalate/(R)-2-methylmalate dehydratase small subunit: leuD.
3) 2-Methylmaleate <=> D-erythro-3-Methylmalate. 2-Methylmaleate + H2O <=> D-erythro-3-Methylmalate (R03898, EC 4.2.1.35). Catalysed by 3-isopropylmalate/(R)-2-methylmalate dehydratase large subunit: leuC; 3-isopropylmalate/(R)-2-methylmalate dehydratase small subunit: leuD.
4) D-erythro-3-Methylmalate <=> 2-Oxobutanoate. 2-Oxobutanoate + CO2 + NADH + H+ <=> D-erythro-3-Methylmalate + NAD+ (R00994, EC 1.1.1.85). Catalysed by 3-isopropylmalate dehydrogenase: leuB.

Reaction sequence 61 (genes listed for only part of it)
1) 3-Phospho-D-glycerate <=> 3-Phosphonooxypyruvate. 3-Phospho-D-glycerate + NAD+ <=> 3-Phosphonooxypyruvate + NADH + H+ (R01513, EC 1.1.1.95). Catalysed by D-3-phosphoglycerate dehydrogenase / 2-oxoglutarate reductase: serA (QWT69_04895).
2) 3-Phosphonooxypyruvate <=> O-Phospho-L-serine. Reaction R04173. No gene is listed for this step.
3) O-Phospho-L-serine <=> L-Serine. O-Phospho-L-serine + H2O <=> L-Serine + Orthophosphate (R00582, EC 3.1.3.3). Catalysed by phosphoserine phosphatase: QWT69_04890.

Reaction sequence 62 (genes listed for only part of it)
1) L-Methionine <=> S-Adenosyl-L-methionine. Orthophosphate + Diphosphate + S-Adenosyl-L-methionine <=> ATP + L-Methionine + H2O (R00177, EC 2.5.1.6). Catalysed by S-adenosylmethionine synthetase: metK (QWT69_10515).
2) S-Adenosyl-L-methionine <=> S-Adenosyl-L-homocysteine. S-Adenosyl-L-methionine + DNA cytosine <=> S-Adenosyl-L-homocysteine + 5-Methylcytosine in DNA (R04858, EC 2.1.1.37). Catalysed by DNA (cytosine-5)-methyltransferase 1: dcm (QWT69_16305).
3) S-Adenosyl-L-homocysteine <=> L-Homocysteine. Reaction R00192. No gene is listed for this step.
4) L-Serine + L-Homocysteine <=> L-Cystathionine. Reaction R01290. No gene is listed for this step.

Reaction sequence 63 (genes listed for only part of it)
1) IMP <=> N6-(1,2-Dicarboxyethyl)-AMP. Reaction R01135. No gene is listed for this step.
2) N6-(1,2-Dicarboxyethyl)-AMP <=> AMP. Reaction R01083. No gene is listed for this step.
3) AMP <=> ADP. ATP + AMP <=> 2 ADP (R00127, EC 2.7.4.3). Catalysed by adenylate kinase: QWT69_15685.
4) ADP <=> ATP. ATP + NDP <=> ADP + Nucleoside triphosphate (R00331, EC 2.7.4.6). Catalysed by nucleoside-diphosphate kinase: ndk.

Reaction sequence 64 (genes listed for only part of it)
1) Nitrate <=> Nitrite. Nitrite + Acceptor + H2O <=> Nitrate + Reduced acceptor (R00798, EC 1.7.99.-). Catalysed by nitrate reductase / nitrite oxidoreductase, alpha subunit: QWT69_01610; nitrate reductase / nitrite oxidoreductase, beta subunit: narH (QWT69_01615); nitrate reductase gamma subunit: narI (QWT69_01625). Alternatively: Nitrate + Hydroquinone <=> Nitrite + Quinone + H2O (R09497, EC 1.7.5.1). Catalysed by nitrate reductase / nitrite oxidoreductase, alpha subunit: QWT69_01610; nitrate reductase / nitrite oxidoreductase, beta subunit: narH; nitrate reductase gamma subunit: narI.
2) Nitrite <=> Ammonia. Reaction R00787 or R05712. No gene is listed for this step.

Reaction sequence 65 (genes listed for only part of it)
1) D-Glucose 1-phosphate <=> dTDP-glucose. dTTP + D-Glucose 1-phosphate <=> Diphosphate + dTDP-glucose (R02328, EC 2.7.7.24). Catalysed by glucose-1-phosphate thymidylyltransferase: rfbA (QWT69_11120).
2) dTDP-glucose <=> dTDP-4-oxo-6-deoxy-D-glucose. dTDP-glucose <=> dTDP-4-oxo-6-deoxy-D-glucose + H2O (R06513, EC 4.2.1.46). Catalysed by dTDP-glucose 4,6-dehydratase: rfbB (QWT69_11115).
3) dTDP-4-oxo-6-deoxy-D-glucose <=> dTDP-4-dehydro-beta-L-rhamnose. Reaction R06514. No gene is listed for this step.
4) dTDP-4-dehydro-beta-L-rhamnose <=> dTDP-L-rhamnose. Reaction R02777. No gene is listed for this step.

Reaction sequence 66 (genes listed for only part of it)
1) GMP <=> Guanosine. Reaction R01227. No gene is listed for this step.
2) Guanosine <=> Guanine. Guanosine + Orthophosphate <=> Guanine + alpha-D-Ribose 1-phosphate (R02147, EC 2.4.2.1). Catalysed by purine-nucleoside phosphorylase: deoD (QWT69_07745); purine-nucleoside/S-methyl-5'-thioadenosine phosphorylase / adenosine deaminase: pgeF (QWT69_16130).
3) Guanine <=> Xanthine. Guanine + H2O <=> Xanthine + Ammonia (R01676, EC 3.5.4.3). Catalysed by guanine deaminase: QWT69_15025.
4) Xanthine <=> Urate. Reaction R02103 or R02107. No gene is listed for this step.

Further reactions
  3-Hydroxypropionyl-CoA <=> Propenoyl-CoA. 3-Hydroxypropionyl-CoA <=> Propenoyl-CoA + H2O (R03045, EC 4.2.1.17). Catalysed by enoyl-CoA hydratase: QWT69_13690.
  Presqualene diphosphate <=> Squalene. Presqualene diphosphate + NADPH + H+ <=> Diphosphate + Squalene + NADP+ (R02872, EC 2.5.1.21). Catalysed by farnesyl-diphosphate farnesyltransferase: QWT69_12685.
  Catechol <=> 2-Hydroxymuconate semialdehyde. Catechol + Oxygen <=> 2-Hydroxymuconate semialdehyde (R00816, EC 1.13.11.2). Catalysed by catechol 2,3-dioxygenase: QWT69_01050.
  2-Hydroxymuconate <=> gamma-Oxalocrotonate (R03966, EC 5.3.2.6). Catalysed by 4-oxalocrotonate tautomerase: QWT69_02165.
  4-Methylcatechol <=> 2-Hydroxy-5-methyl-cis,cis-muconic semialdehyde. 4-Methylcatechol + Oxygen <=> 2-Hydroxy-5-methyl-cis,cis-muconic semialdehyde (R05295, EC 1.13.11.2). Catalysed by catechol 2,3-dioxygenase: QWT69_01050.
  2-Hydroxy-5-methyl-cis,cis-muconate <=> 2-Oxo-5-methyl-cis-muconate (R05389, EC 5.3.2.6). Catalysed by 4-oxalocrotonate tautomerase: QWT69_02165.
  3-Oxo-OPC8-CoA <=> OPC6-CoA. OPC6-CoA + Acetyl-CoA <=> CoA + 3-Oxo-OPC8-CoA (R07891, EC 2.3.1.16). Catalysed by acetyl-CoA acyltransferase: QWT69_01360, QWT69_11045.
  3-Oxo-OPC6-CoA <=> OPC4-CoA. OPC4-CoA + Acetyl-CoA <=> CoA + 3-Oxo-OPC6-CoA (R07895, EC 2.3.1.16). Catalysed by acetyl-CoA acyltransferase: QWT69_01360, QWT69_11045.
  3-Oxo-OPC4-CoA <=> (+)-7-Isojasmonic acid CoA. (+)-7-Isojasmonic acid CoA + Acetyl-CoA <=> CoA + 3-Oxo-OPC4-CoA (R07899, EC 2.3.1.16). Catalysed by acetyl-CoA acyltransferase: QWT69_01360, QWT69_11045.
  Pyruvate <=> Oxaloacetate. ATP + Pyruvate + HCO3- <=> ADP + Orthophosphate + Oxaloacetate (R00344, EC 6.4.1.1). Catalysed by pyruvate carboxylase: pyc (QWT69_09755).
  (2S)-Ethylmalonyl-CoA <=> (2R)-Ethylmalonyl-CoA (R09979, EC 5.1.99.1). Catalysed by methylmalonyl-CoA/ethylmalonyl-CoA epimerase: mce, QWT69_14255.
  2-Oxoglutarate <=> L-Glutamate. L-Glutamate + NADP+ + H2O <=> 2-Oxoglutarate + Ammonia + NADPH + H+ (R00248, EC 1.4.1.4). Catalysed by glutamate dehydrogenase (NADP+): gdhA (QWT69_05005).
  5'-Methylthioadenosine <=> 5-Methylthio-D-ribose. 5'-Methylthioadenosine + H2O <=> Adenine + 5-Methylthio-D-ribose (R01401, EC 3.2.2.9). Catalysed by adenosylhomocysteine nucleosidase: mtnN (QWT69_06680).
  5'-Methylthioadenosine <=> S-Methyl-5-thio-D-ribose 1-phosphate. 5'-Methylthioadenosine + Orthophosphate <=> Adenine + S-Methyl-5-thio-D-ribose 1-phosphate (R01402, EC 2.4.2.28). Catalysed by purine-nucleoside/S-methyl-5'-thioadenosine phosphorylase / adenosine deaminase: pgeF.
  15-cis-Phytoene <=> all-trans-Phytofluene. 15-cis-Phytoene + Acceptor <=> all-trans-Phytofluene + Reduced acceptor (R09692, EC 1.3.99.28, 1.3.99.29, 1.3.99.31). Catalysed by phytoene desaturase: crtI (QWT69_16190).
  all-trans-Phytofluene <=> all-trans-zeta-Carotene. all-trans-Phytofluene + Acceptor <=> all-trans-zeta-Carotene + Reduced acceptor (R04787, EC 1.3.99.28, 1.3.99.29, 1.3.99.31). Catalysed by phytoene desaturase: crtI.
  all-trans-zeta-Carotene <=> all-trans-Neurosporene. all-trans-zeta-Carotene + Reduced acceptor + Oxygen <=> all-trans-Neurosporene + 2 H2O + Acceptor (R04798, EC 1.3.99.26, 1.3.99.28, 1.3.99.31). Catalysed by phytoene desaturase: crtI.
  all-trans-Neurosporene <=> Lycopene. all-trans-Neurosporene + Reduced acceptor + Oxygen <=> Lycopene + Acceptor + 2 H2O (R04800, EC 1.3.99.26, 1.3.99.31). Catalysed by phytoene desaturase: crtI.
  Hydroxypyruvate <=> D-Glycerate. D-Glycerate + NAD+ <=> Hydroxypyruvate + NADH + H+ (R01388, EC 1.1.1.81). Catalysed by glyoxylate/hydroxypyruvate/2-ketogluconate reductase: QWT69_02945.
  alpha-D-Glucose 6-phosphate <=> beta-D-Glucose 6-phosphate (R02739, EC 5.3.1.9). Catalysed by glucose-6-phosphate isomerase: QWT69_11135.
  Hydroxypyruvate <=> D-Glycerate. D-Glycerate + NADP+ <=> Hydroxypyruvate + NADPH + H+ (R01392, EC 1.1.1.79, 1.1.1.81). Catalysed by glyoxylate/hydroxypyruvate/2-ketogluconate reductase: QWT69_02945.
  Uridine <=> alpha-D-Ribose 1-phosphate. Uridine + Orthophosphate <=> Uracil + alpha-D-Ribose 1-phosphate (R01876, EC 2.4.2.2). Catalysed by pyrimidine-nucleoside phosphorylase: QWT69_08585.
  5-Amino-6-(5'-phospho-D-ribitylamino)uracil <=> 5-Amino-6-(1-D-ribitylamino)uracil. 5-Amino-6-(5'-phospho-D-ribitylamino)uracil + H2O <=> 5-Amino-6-(1-D-ribitylamino)uracil + Orthophosphate (R07280, EC 3.1.3.104). Catalysed by 5-amino-6-(5-phospho-D-ribitylamino)uracil phosphatase: QWT69_04640.
  Riboflavin <=> FMN. ATP + Riboflavin <=> ADP + FMN (R00549, EC 2.7.1.26). Catalysed by riboflavin kinase / FMN adenylyltransferase: QWT69_08915.
  FMN <=> FAD. ATP + FMN <=> Diphosphate + FAD (R00161, EC 2.7.7.2). Catalysed by riboflavin kinase / FMN adenylyltransferase: QWT69_08915.
  Sulfur-carrier protein <=> Adenylyl-[sulfur-carrier protein]. Sulfur-carrier protein + ATP <=> Adenylyl-[sulfur-carrier protein] + Diphosphate (R07459, EC 2.7.7.73). Catalysed by sulfur carrier protein ThiS adenylyltransferase: QWT69_01655.
  Adenylyl-[sulfur-carrier protein] <=> Thiocarboxy-[sulfur-carrier protein]. [Enzyme]-S-sulfanylcysteine + Adenylyl-[sulfur-carrier protein] + Reduced acceptor <=> AMP + Thiocarboxy-[sulfur-carrier protein] + [Enzyme]-cysteine + Acceptor (R07461, EC 2.8.1.4). Catalysed by tRNA uracil 4-sulfurtransferase: thiI (QWT69_05560).
  4-Amino-5-hydroxymethyl-2-methylpyrimidine diphosphate + 2-(2-Carboxy-4-methylthiazol-5-yl)ethyl phosphate <=> Thiamin monophosphate. 4-Amino-5-hydroxymethyl-2-methylpyrimidine diphosphate + 2-(2-Carboxy-4-methylthiazol-5-yl)ethyl phosphate <=> Thiamin monophosphate + Diphosphate + CO2 (R10712, EC 2.5.1.3). Catalysed by thiamine-phosphate pyrophosphorylase: thiE.
  2-Methoxy-6-all-trans-polyprenyl-1,4-benzoquinol <=> 5-Methoxy-2-methyl-3-(all-trans-polyprenyl)benzene-1,4-diol. S-Adenosyl-L-methionine + 2-Methoxy-6-all-trans-polyprenyl-1,4-benzoquinol <=> S-Adenosyl-L-homocysteine + 5-Methoxy-2-methyl-3-(all-trans-polyprenyl)benzene-1,4-diol (R09737, EC 2.1.1.201). Catalysed by demethylmenaquinone methyltransferase / 2-methoxy-6-polyprenyl-1,4-benzoquinol methylase: QWT69_08370.
  Phenylacetyl-CoA <=> 2-(1,2-Epoxy-1,2-dihydrophenyl)acetyl-CoA. Phenylacetyl-CoA + Oxygen + NADPH + H+ <=> 2-(1,2-Epoxy-1,2-dihydrophenyl)acetyl-CoA + H2O + NADP+ (R09838, EC 1.14.13.149). Catalysed by ring-1,2-phenylacetyl-CoA epoxidase subunit PaaA: paaA (QWT69_13715); ring-1,2-phenylacetyl-CoA epoxidase subunit PaaB: paaB (QWT69_13710); ring-1,2-phenylacetyl-CoA epoxidase subunit PaaC: paaC (QWT69_13705); ring-1,2-phenylacetyl-CoA epoxidase subunit PaaD: paaD (QWT69_13700).
  2-(1,2-Epoxy-1,2-dihydrophenyl)acetyl-CoA <=> 2-Oxepin-2(3H)-ylideneacetyl-CoA (R09837, EC 5.3.3.18). Catalysed by 2-(1,2-epoxy-1,2-dihydrophenyl)acetyl-CoA isomerase: QWT69_13685.
  3-Oxo-5,6-dehydrosuberyl-CoA <=> 5-Carboxy-2-pentenoyl-CoA. 3-Oxo-5,6-dehydrosuberyl-CoA + CoA <=> 5-Carboxy-2-pentenoyl-CoA + Acetyl-CoA (R09839, EC 2.3.1.223). Catalysed by 2-(1,2-epoxy-1,2-dihydrophenyl)acetyl-CoA isomerase: QWT69_13685.
  5-Carboxy-2-pentenoyl-CoA <=> (3S)-3-Hydroxyadipyl-CoA. 5-Carboxy-2-pentenoyl-CoA + H2O <=> (3S)-3-Hydroxyadipyl-CoA (R06942, EC 4.2.1.17). Catalysed by enoyl-CoA hydratase: QWT69_13690.
  (3S)-3-Hydroxyadipyl-CoA <=> 3-Oxoadipyl-CoA. (3S)-3-Hydroxyadipyl-CoA + NAD+ <=> 3-Oxoadipyl-CoA + NADH + H+ (R06941, EC 1.1.1.157). Catalysed by 3-hydroxybutyryl-CoA dehydrogenase: QWT69_02275, QWT69_13315, QWT69_13675.
  3-Oxoadipyl-CoA <=> Succinyl-CoA. Succinyl-CoA + Acetyl-CoA <=> CoA + 3-Oxoadipyl-CoA (R00829, EC 2.3.1.16). Catalysed by acetyl-CoA acyltransferase: QWT69_01360, QWT69_11045.
  Oxaloacetate <=> L-Aspartate. L-Aspartate + 2-Oxoglutarate <=> Oxaloacetate + L-Glutamate (R00355, EC 2.6.1.1). Catalysed by aspartate aminotransferase: QWT69_08220.
  Anthraniloyl-CoA <=> 2-Methylquinolin-4-ol. Anthraniloyl-CoA + 2 Malonyl-CoA <=> 2-Methylquinolin-4-ol + 3 CO2 + 3 CoA (R12049, EC 2.3.1.-). Catalysed by acyl carrier protein: QWT69_09295.
  Indoleglycerol phosphate <=> Indole. Indoleglycerol phosphate <=> Indole + D-Glyceraldehyde 3-phosphate (R02340, EC 4.2.1.20). Catalysed by tryptophan synthase alpha chain: trpA; tryptophan synthase beta chain: trpB.
  7-Cyano-7-carbaguanine <=> 7-Aminomethyl-7-carbaguanine. 7-Aminomethyl-7-carbaguanine + 2 NADP+ <=> 7-Cyano-7-carbaguanine + 2 NADPH + 2 H+ (R07605, EC 1.7.1.13). Catalysed by 7-cyano-7-deazaguanine reductase: queF (QWT69_03350).
  Acetate <=> Acetyl-CoA. ATP + Acetate + CoA <=> AMP + Diphosphate + Acetyl-CoA (R00235, EC 6.2.1.1). Catalysed by acetyl-CoA synthetase: acsA (QWT69_05495), QWT69_05575.
  5,10-Methylenetetrahydrofolate <=> 5-Methyltetrahydrofolate. 5-Methyltetrahydrofolate + NAD+ <=> 5,10-Methylenetetrahydrofolate + NADH + H+ (R07168, EC 1.5.1.54). Catalysed by methionine synthase / methylenetetrahydrofolate reductase (NADH): QWT69_15990.
  2-Dehydro-3-deoxy-6-phospho-D-gluconate <=> D-Glyceraldehyde 3-phosphate + Pyruvate (R05605, EC 4.1.2.14). Catalysed by 2-dehydro-3-deoxyphosphogluconate aldolase / (4S)-4-hydroxy-2-oxoglutarate aldolase: QWT69_02915.
  N-[(2S)-2-Amino-2-carboxyethyl]-L-glutamate <=> L-2,3-Diaminopropanoate. N-[(2S)-2-Amino-2-carboxyethyl]-L-glutamate + NAD+ + H2O <=> 2-Oxoglutarate + L-2,3-Diaminopropanoate + NADH + H+ (R11655, EC 1.5.1.51). Catalysed by N-[(2S)-2-amino-2-carboxyethyl]-L-glutamate dehydrogenase: QWT69_03230.
  Adenosine <=> Inosine. Adenosine + H2O <=> Inosine + Ammonia (R01560, EC 3.5.4.4). Catalysed by purine-nucleoside/S-methyl-5'-thioadenosine phosphorylase / adenosine deaminase: pgeF.
  Inosine <=> Hypoxanthine. Inosine + Orthophosphate <=> Hypoxanthine + alpha-D-Ribose 1-phosphate (R01863, EC 2.4.2.1). Catalysed by purine-nucleoside phosphorylase: deoD; purine-nucleoside/S-methyl-5'-thioadenosine phosphorylase / adenosine deaminase: pgeF.
  Thiamin monophosphate <=> Thiamine. Thiamin monophosphate + H2O <=> Thiamine + Orthophosphate (R02135, EC 3.1.3.1, 3.1.3.100). Catalysed by alkaline phosphatase: QWT69_00205; ribosome biogenesis GTPase / thiamine phosphate phosphatase: rsgA (QWT69_04410), rsgA (QWT69_09360), rsgA (QWT69_15460).
  Thiamine <=> Thiamin diphosphate. ATP + Thiamine <=> AMP + Thiamin diphosphate (R00619, EC 2.7.6.2). Catalysed by thiamine pyrophosphokinase: QWT69_09350.
  2-trans,6-trans-Farnesal <=> Farnesoic acid. 2-trans,6-trans-Farnesal + NAD+ + H2O <=> Farnesoic acid + NADH + H+ (R08146, EC 1.2.1.3). Catalysed by aldehyde dehydrogenase (NAD+): QWT69_03125, QWT69_13680.
  Dethiobiotin <=> Biotin. Dethiobiotin + Sulfur donor + 2 S-Adenosyl-L-methionine + 2 e- + 2 H+ <=> Biotin + 2 L-Methionine + 2 5'-Deoxyadenosine (R01078, EC 2.8.1.6). Catalysed by biotin synthase: bioB (QWT69_15975).
  L-Threonine <=> 2-Oxobutanoate. L-Threonine <=> 2-Oxobutanoate + Ammonia (R00996, EC 4.3.1.19). Catalysed by threonine dehydratase: ilvA (QWT69_07640).
  S-Adenosyl-L-homocysteine <=> S-Ribosyl-L-homocysteine. S-Adenosyl-L-homocysteine + H2O <=> S-Ribosyl-L-homocysteine + Adenine (R00194, EC 3.2.2.9). Catalysed by adenosylhomocysteine nucleosidase: mtnN.
  (2R)-3-Sulfolactate <=> 3-Sulfopyruvate. (2R)-3-Sulfolactate + NAD+ <=> 3-Sulfopyruvate + NADH + H+ (R07136, EC 1.1.1.37). Catalysed by malate dehydrogenase: mdh.
  L-Arginine <=> L-Ornithine + Urea. L-Arginine + H2O <=> L-Ornithine + Urea (R00551, EC 3.5.3.1). Catalysed by arginase: rocF (QWT69_15550).
  D-glycero-beta-D-manno-Heptose 1,7-bisphosphate <=> D-glycero-beta-D-manno-Heptose 1-phosphate. D-glycero-beta-D-manno-Heptose 1,7-bisphosphate + H2O <=> D-glycero-beta-D-manno-Heptose 1-phosphate + Orthophosphate (R05647, EC 3.1.3.82). Catalysed by D-glycero-D-manno-heptose 1,7-bisphosphate phosphatase: QWT69_13150.
  Propanoyl-CoA <=> Propenoyl-CoA. Electron-transferring flavoprotein + Propanoyl-CoA <=> Reduced electron-transferring flavoprotein + Propenoyl-CoA (R04432, EC 1.3.8.1). Catalysed by butyryl-CoA dehydrogenase: QWT69_02290.
  3-Oxopropanoate <=> Acetyl-CoA. 3-Oxopropanoate + CoA + NAD+ <=> Acetyl-CoA + CO2 + NADH + H+ (R00705, EC 1.2.1.18, 1.2.1.27). Catalysed by malonate-semialdehyde dehydrogenase (acetylating) / methylmalonate-semialdehyde dehydrogenase: QWT69_01180, QWT69_06170.
  3-Oxopropanoate <=> Acetyl-CoA. 3-Oxopropanoate + CoA + NADP+ <=> Acetyl-CoA + CO2 + NADPH + H+ (R00706, EC 1.2.1.18). Catalysed by malonate-semialdehyde dehydrogenase (acetylating) / methylmalonate-semialdehyde dehydrogenase: QWT69_01180, QWT69_06170.
  O-Phospho-L-homoserine <=> L-Threonine. O-Phospho-L-homoserine + H2O <=> L-Threonine + Orthophosphate (R01466, EC 4.2.3.1). Catalysed by threonine synthase: thrC (QWT69_00160).
  Acetoacetate <=> (R)-3-Hydroxybutanoate. (R)-3-Hydroxybutanoate + NAD+ <=> Acetoacetate + NADH + H+ (R01361, EC 1.1.1.30). Catalysed by 3-hydroxybutyrate dehydrogenase: QWT69_12845.
  L-Serine <=> Pyruvate. L-Serine <=> Pyruvate + Ammonia (R00220, EC 4.3.1.17, 4.3.1.19). Catalysed by L-serine dehydratase: sdaAA (QWT69_09325), sdaAB (QWT69_09330); threonine dehydratase: ilvA.
  3-Aminopropanal <=> beta-Alanine. 3-Aminopropanal + NAD+ + H2O <=> beta-Alanine + NADH + H+ (R00904, EC 1.2.1.3). Catalysed by aldehyde dehydrogenase (NAD+): QWT69_03125, QWT69_13680.
  Decaprenol phosphate + UDP-N-acetyl-D-glucosamine <=> GlcNAc-pyrophosphoryldecaprenol. UDP-N-acetyl-D-glucosamine + Decaprenol phosphate <=> UMP + GlcNAc-pyrophosphoryldecaprenol (R12075, EC 2.7.8.35). Catalysed by UDP-GlcNAc:undecaprenyl-phosphate/decaprenyl-phosphate GlcNAc-1-phosphate transferase: QWT69_04120.
  1D-myo-Inositol 3-phosphate <=> myo-Inositol. 1D-myo-Inositol 3-phosphate + H2O <=> myo-Inositol + Orthophosphate (R01187, EC 3.1.3.25). Catalysed by myo-inositol-1(or 4)-monophosphatase: QWT69_09795.
  N4-Acetylaminobutanal <=> 4-Acetamidobutanoate. N4-Acetylaminobutanal + NAD+ + H2O <=> 4-Acetamidobutanoate + NADH + H+ (R05050, EC 1.2.1.3). Catalysed by aldehyde dehydrogenase (NAD+): QWT69_03125, QWT69_13680.
  Sulfate <=> Adenylyl sulfate. ATP + Sulfate <=> Diphosphate + Adenylyl sulfate (R00529, EC 2.7.7.4). Catalysed by sulfate adenylyltransferase: QWT69_12725, QWT69_12735.
  UDP-alpha-D-galactose <=> UDP-glucose. UDP-glucose <=> UDP-alpha-D-galactose (R00291, EC 5.1.3.2). Catalysed by UDP-glucose 4-epimerase: QWT69_11190.
  1-Acyl-sn-glycerol 3-phosphate <=> Phosphatidate. Phosphatidate + CoA <=> 1-Acyl-sn-glycerol 3-phosphate + Acyl-CoA (R02241, EC 2.3.1.51). Catalysed by 1-acyl-sn-glycerol-3-phosphate acyltransferase: QWT69_01805, QWT69_08430.
  [Lipoyl-carrier protein E2]-N6-octanoyl-L-lysine <=> Enzyme N6-(dihydrolipoyl)lysine. [Lipoyl-carrier protein E2]-N6-octanoyl-L-lysine + [Fe-S] cluster scaffold protein carrying a [4Fe-4S]2+ cluster + 2 S-Adenosyl-L-methionine + 2 Reduced [2Fe-2S] ferredoxin + 8 H+ <=> Enzyme N6-(dihydrolipoyl)lysine + [Fe-S] cluster scaffold protein + 2 Hydrogen sulfide + 4 Fe2+ + 2 L-Methionine + 2 5'-Deoxyadenosine + 2 Oxidized [2Fe-2S] ferredoxin (R12423, EC 2.8.1.8). Catalysed by lipoyl synthase: lipA.
  2,5-Dioxopentanoate <=> 2-Oxoglutarate. 2,5-Dioxopentanoate + NADP+ + H2O <=> 2-Oxoglutarate + NADPH + H+ (R00264, EC 1.2.1.3). Catalysed by aldehyde dehydrogenase (NAD+): QWT69_03125, QWT69_13680.
  D-glycero-alpha-D-manno-Heptose 1,7-bisphosphate <=> D-glycero-alpha-D-manno-Heptose 1-phosphate. D-glycero-alpha-D-manno-Heptose 1,7-bisphosphate + H2O <=> D-glycero-alpha-D-manno-Heptose 1-phosphate + Orthophosphate (R09771, EC 3.1.3.83). Catalysed by D-glycero-D-manno-heptose 1,7-bisphosphate phosphatase: QWT69_13150.
  alpha-D-Glucose 6-phosphate <=> D-Glucose 1-phosphate. D-Glucose 1-phosphate <=> alpha-D-Glucose 6-phosphate (R00959, EC 5.4.2.2). Catalysed by phosphoglucomutase: QWT69_11100.
  L-Arogenate <=> L-Phenylalanine. L-Arogenate <=> L-Phenylalanine + H2O + CO2 (R00691, EC 4.2.1.51). Catalysed by prephenate dehydratase: pheA.
  L-Glutamate 5-semialdehyde <=> L-Glutamate. L-Glutamate 5-semialdehyde + NADP+ + H2O <=> L-Glutamate + NADPH + H+ (R13148, EC 1.2.1.88). Catalysed by 1-pyrroline-5-carboxylate dehydrogenase: pruA (QWT69_10755).
  D-Glucose 1-phosphate <=> D-Glucose 6-phosphate (R08639, EC 5.4.2.2). Catalysed by phosphoglucomutase: QWT69_11100.
  Thiosulfate <=> Tetrathionate. 2 Thiosulfate + 2 Ferricytochrome c <=> Tetrathionate + 2 Ferrocytochrome c (R00029, EC 1.8.2.2). Catalysed by thiosulfate dehydrogenase: QWT69_00920.
  Hexadecanoic acid <=> Palmitoyl-CoA. ATP + Hexadecanoic acid + CoA <=> AMP + Palmitoyl-CoA + Diphosphate (R01280, EC 6.2.1.3). Catalysed by long-chain-fatty-acid---CoA ligase: QWT69_04230, QWT69_05995.
  D-Ribose 5-phosphate <=> 5-Phospho-alpha-D-ribose 1-diphosphate. ATP + D-Ribose 5-phosphate <=> AMP + 5-Phospho-alpha-D-ribose 1-diphosphate (R01049, EC 2.7.6.1). Catalysed by ribose-phosphate pyrophosphokinase: QWT69_00345.
  D-Ribose 5-phosphate + D-Glyceraldehyde 3-phosphate + L-Glutamine <=> Pyridoxal phosphate. D-Ribose 5-phosphate + D-Glyceraldehyde 3-phosphate + L-Glutamine <=> Pyridoxal phosphate + L-Glutamate + 3 H2O + Orthophosphate (R10089, EC 4.3.3.6). Catalysed by pyridoxal 5'-phosphate synthase pdxS subunit: pdxS (QWT69_00075).
  2-Oxoadipate <=> Glutaryl-CoA. 2-Oxoadipate + CoA + NAD+ <=> Glutaryl-CoA + CO2 + NADH + H+ (R01933, EC 1.2.1.-). Catalysed by dihydrolipoyl dehydrogenase: lpdA, QWT69_13610; 2-oxoglutarate dehydrogenase E2 component (dihydrolipoamide succinyltransferase): odhB.
  Malonyl-[acyl-carrier protein] + Hexadecanoyl-[acp] <=> 3-Oxostearoyl-[acp]. Hexadecanoyl-[acp] + Malonyl-[acyl-carrier protein] <=> 3-Oxostearoyl-[acp] + Acyl-carrier protein + CO2 (R07762, EC 2.3.1.179). Catalysed by 3-oxoacyl-[acyl-carrier-protein] synthase II: fabF.
  3-Oxostearoyl-[acp] <=> (3R)-3-Hydroxyoctadecanoyl-[acyl-carrier protein]. 3-Oxostearoyl-[acp] + NADPH + H+ <=> (3R)-3-Hydroxyoctadecanoyl-[acyl-carrier protein] + NADP+ (R07763, EC 1.1.1.100). Catalysed by 3-oxoacyl-[acyl-carrier protein] reductase: QWT69_03120, QWT69_04475, QWT69_08825, fabG, QWT69_16875.
  (3R)-3-Hydroxyoctadecanoyl-[acyl-carrier protein] <=> (2E)-Octadecenoyl-[acp]. (3R)-3-Hydroxyoctadecanoyl-[acyl-carrier protein] <=> (2E)-Octadecenoyl-[acp] + H2O (R07764, EC 2.3.1.-, 4.2.1.-). Catalysed by 3-hydroxyacyl-[acyl-carrier-protein] dehydratase: fabZ.
  (2E)-Octadecenoyl-[acp] <=> Octadecanoyl-[acyl-carrier protein]. (2E)-Octadecenoyl-[acp] + NADH + H+ <=> Octadecanoyl-[acyl-carrier protein] + NAD+ (R07765, EC 1.3.1.9). Catalysed by enoyl-[acyl-carrier protein] reductase I: QWT69_10370; enoyl-[acyl-carrier protein] reductase II: QWT69_13645.
  Octanoic acid <=> [Lipoyl-carrier protein E2]-N6-octanoyl-L-lysine. ATP + Octanoic acid + Lipoyl-carrier protein E2 <=> [Lipoyl-carrier protein E2]-N6-octanoyl-L-lysine + AMP + Diphosphate (R12429, EC 6.3.1.20). Catalysed by lipoate---protein ligase: QWT69_04200.
  CoA <=> Acyl-carrier protein. CoA + Apo-[acyl-carrier protein] <=> Adenosine 3',5'-bisphosphate + Acyl-carrier protein (R01625, EC 2.7.8.7). Catalysed by holo-[acyl-carrier protein] synthase: acpS (QWT69_14690).
  Acetoacetyl-CoA <=> Acetoacetate. Succinyl-CoA + Acetoacetate <=> Succinate + Acetoacetyl-CoA (R00410, EC 2.8.3.5). Catalysed by 3-oxoacid CoA-transferase subunit A: QWT69_05355; 3-oxoacid CoA-transferase subunit B: QWT69_05360.
  Acetoacetyl-CoA <=> (S)-3-Hydroxybutanoyl-CoA. (S)-3-Hydroxybutanoyl-CoA + NADP+ <=> Acetoacetyl-CoA + NADPH + H+ (R01976, EC 1.1.1.157). Catalysed by 3-hydroxybutyryl-CoA dehydrogenase: QWT69_02275, QWT69_13315, QWT69_13675.
  Propanoyl-CoA <=> 2-Methylacetoacetyl-CoA. Propanoyl-CoA + Acetyl-CoA <=> CoA + 2-Methylacetoacetyl-CoA (R00927, EC 2.3.1.16). Catalysed by acetyl-CoA acyltransferase: QWT69_01360, QWT69_11045.
  Propanoyl-CoA <=> Enzyme N6-(S-propyldihydrolipoyl)lysine. Propanoyl-CoA + Enzyme N6-(dihydrolipoyl)lysine <=> CoA + Enzyme N6-(S-propyldihydrolipoyl)lysine (R10998, EC 2.3.1.168). Catalysed by 2-oxoisovalerate dehydrogenase E2 component (dihydrolipoyl transacylase): QWT69_07320, QWT69_13615.
  Fumarate <=> L-Aspartate. L-Aspartate <=> Fumarate + Ammonia (R00490, EC 4.3.1.1). Catalysed by aspartate ammonia-lyase: aspA (QWT69_03100).
  L-Glutamate <=> L-Glutamine. L-Glutamine + H2O <=> L-Glutamate + Ammonia (R00256, EC 3.5.1.2, 6.3.5.5). Catalysed by carbamoyl-phosphate synthase large subunit: carB; carbamoyl-phosphate synthase small subunit: QWT69_09440; phosphoribosylformylglycinamidine synthase subunit PurQ / glutaminase: purQ.
  L-Glutamate <=> D-Glutamate (R00260, EC 5.1.1.3). Catalysed by glutamate racemase: murI (QWT69_06065).
  L-Glutamate <=> (S)-1-Pyrroline-5-carboxylate. (S)-1-Pyrroline-5-carboxylate + NAD+ + 2 H2O <=> L-Glutamate + NADH + H+ (R00707, EC 1.2.1.88). Catalysed by 1-pyrroline-5-carboxylate dehydrogenase: pruA.
  2-Oxoglutarate <=> L-Glutamate. L-Glutamate + NAD+ + H2O <=> 2-Oxoglutarate + Ammonia + NADH + H+ (R00243, EC 1.4.1.2). Catalysed by glutamate dehydrogenase: QWT69_10745.
  Glyoxylate <=> Glycolate. Glycolate + NADP+ <=> Glyoxylate + NADPH + H+ (R00465, EC 1.1.1.79). Catalysed by glyoxylate/hydroxypyruvate/2-ketogluconate reductase: QWT69_02945.
  (4R)-4-Hydroxy-2-oxoglutarate <=> L-erythro-4-Hydroxyglutamate. L-erythro-4-Hydroxyglutamate + 2-Oxoglutarate <=> (4R)-4-Hydroxy-2-oxoglutarate + L-Glutamate (R05052, EC 2.6.1.1). Catalysed by aspartate aminotransferase: QWT69_08220.
  L-erythro-4-Hydroxyglutamate <=> L-1-Pyrroline-3-hydroxy-5-carboxylate. L-1-Pyrroline-3-hydroxy-5-carboxylate + NAD+ + 2 H2O <=> L-erythro-4-Hydroxyglutamate + NADH + H+ (R04444, EC 1.2.1.88). Catalysed by 1-pyrroline-5-carboxylate dehydrogenase: pruA.
  L-erythro-4-Hydroxyglutamate <=> L-1-Pyrroline-3-hydroxy-5-carboxylate. L-1-Pyrroline-3-hydroxy-5-carboxylate + NADP+ + 2 H2O <=> L-erythro-4-Hydroxyglutamate + NADPH + H+ (R04445, EC 1.2.1.88). Catalysed by 1-pyrroline-5-carboxylate dehydrogenase: pruA.
  L-erythro-4-Hydroxyglutamate <=> L-4-Hydroxyglutamate semialdehyde. L-erythro-4-Hydroxyglutamate + NADH + H+ <=> L-4-Hydroxyglutamate semialdehyde + NAD+ + H2O (R05051, EC 1.2.1.88). Catalysed by 1-pyrroline-5-carboxylate dehydrogenase: pruA.
  (4R)-4-Hydroxy-2-oxoglutarate <=> L-erythro-4-Hydroxyglutamate. D-Aspartate + (4R)-4-Hydroxy-2-oxoglutarate <=> Oxaloacetate + L-erythro-4-Hydroxyglutamate (R05053, EC 2.6.1.21). Catalysed by D-alanine transaminase: dat (QWT69_05395).
  Pyridoxine <=> Pyridoxine phosphate. ATP + Pyridoxine <=> ADP + Pyridoxine phosphate (R01909, EC 2.7.1.35). Catalysed by pyridoxine kinase: thiD (QWT69_02085), QWT69_14375.
  Glycine <=> L-2-Amino-3-oxobutanoic acid. Acetyl-CoA + Glycine <=> CoA + L-2-Amino-3-oxobutanoic acid (R00371, EC 2.3.1.29). Catalysed by glycine C-acetyltransferase: QWT69_02050.
  Acetate <=> Acetyl adenylate. ATP + Acetate <=> Diphosphate + Acetyl adenylate (R00316, EC 6.2.1.1). Catalysed by acetyl-CoA synthetase: acsA, QWT69_05575.
  Acetyl adenylate <=> Acetyl-CoA. Acetyl adenylate + CoA <=> AMP + Acetyl-CoA (R00236, EC 6.2.1.1). Catalysed by acetyl-CoA synthetase: acsA, QWT69_05575.
  Acetaldehyde <=> Acetate. Acetaldehyde + NAD+ + H2O <=> Acetate + NADH + H+ (R00710, EC 1.2.1.3). Catalysed by aldehyde dehydrogenase (NAD+): QWT69_03125, QWT69_13680.
  Acetaldehyde <=> Acetate. Acetaldehyde + NADP+ + H2O <=> Acetate + NADPH + H+ (R00711, EC 1.2.1.-). Catalysed by aldehyde dehydrogenase: QWT69_16055.
  Pyruvate <=> Acetyl-CoA. Pyruvate + CoA + NAD+ <=> Acetyl-CoA + CO2 + NADH + H+ (R00209, EC 1.2.1.104). Catalysed by pyruvate dehydrogenase E1 component subunit alpha: pdhA (QWT69_09840); pyruvate dehydrogenase E1 component subunit beta: QWT69_09835; dihydrolipoyl dehydrogenase: lpdA, QWT69_13610; pyruvate dehydrogenase E2 component (dihydrolipoyllysine-residue acetyltransferase): QWT69_09830.
  Pyruvate <=> L-Cysteine. L-Cysteine + H2O <=> Hydrogen sulfide + Pyruvate + Ammonia (R00782, EC 4.4.1.13). Catalysed by cysteine-S-conjugate beta-lyase: QWT69_10790.
  L-Cystine <=> Thiocysteine. L-Cystine + H2O <=> Pyruvate + Ammonia + Thiocysteine (R02408, EC 4.4.1.13). Catalysed by cysteine-S-conjugate beta-lyase: QWT69_10790.
  L-Cysteate <=> 3-Sulfopyruvate. L-Cysteate + 2-Oxoglutarate <=> 3-Sulfopyruvate + L-Glutamate (R02433, EC 2.6.1.1). Catalysed by aspartate aminotransferase: QWT69_08220.
  Pyruvate <=> D-Alanine. D-Alanine + 2-Oxoglutarate <=> Pyruvate + D-Glutamate (R01148, EC 2.6.1.21). Catalysed by D-alanine transaminase: dat.
  D-Alanine <=> D-Alanyl-D-alanine. ATP + 2 D-Alanine <=> ADP + Orthophosphate + D-Alanyl-D-alanine (R01150, EC 6.3.2.4). Catalysed by D-alanine-D-alanine ligase: QWT69_14725.
  Pyruvate <=> D-Alanine. D-Amino acid + Pyruvate <=> 2-Oxo acid + D-Alanine (R01344, EC 2.6.1.21). Catalysed by D-alanine transaminase: dat.
  Pyruvate <=> Mercaptopyruvate. Mercaptopyruvate + Thioredoxin <=> Hydrogen sulfide + Pyruvate + Thioredoxin disulfide (R03105, EC 2.8.1.2). Catalysed by thiosulfate/3-mercaptopyruvate sulfurtransferase: QWT69_08140.
  3-Sulfinylpyruvate <=> 3-Sulfino-L-alanine. 3-Sulfino-L-alanine + 2-Oxoglutarate <=> 3-Sulfinylpyruvate + L-Glutamate (R02619, EC 2.6.1.1). Catalysed by aspartate aminotransferase: QWT69_08220.
  L-Cysteine + [Enzyme]-cysteine <=> [Enzyme]-S-sulfanylcysteine. [Enzyme]-cysteine + L-Cysteine <=> [Enzyme]-S-sulfanylcysteine + L-Alanine (R07460, EC 2.8.1.7). Catalysed by cysteine desulfurase: QWT69_05555, QWT69_06615.

The pathway described above: Metabolic pathways - Sporosarcina oncorhynchi
KEGG pathway sow01100
